EMBL GEMs Gracilibacillus timonensis Marseille P2481: Amino acids and related molecules
Organism: Gracilibacillus timonensis Marseille P2481
18 reactions and 15 genes.
The model file names no subsystems; reactions are grouped by the subsystem or pathway that their identifiers have in BiGG, VMH, KEGG or MetaCyc, so a group may be only a fragment of its pathway.

reaction | equation | compartment | EC | gene rule | PMID
ACODA_1: Acetylornithine deacetylase | N2-Acetyl-L-ornithine + H2O -> Acetate + L Ornithine | cytosol | 3.5.1.14, 3.5.1.16 | - | -
ADPDA: N6 acetyl LL 2 6 diaminoheptanedioate amidohydrolase | H2O + N6 Acetyl LL 2 6 diaminopimelate <-> LL-2,6-Diaminoheptanedioate + Acetate | cytosol | - | WP_066192757.1 | -
OCBT_1: Ornithine carbamoyltransferase | Carbamoyl phosphate + L Ornithine <-> L-Citrulline + H+ + Phosphate | cytosol | 2.1.3.3 | WP_066188964.1 | -
ORNTAC_1: Ornithine transacetylase | N2-Acetyl-L-ornithine + L-Glutamate <-> N-Acetyl-L-glutamate + L Ornithine | cytosol | 2.3.1.35 | WP_066188567.1 | -
APATi: Tetrahydrodipicolinate acetyltransferase | Acetyl-CoA + H2O + 2,3,4,5-Tetrahydrodipicolinate -> CoA + N Acetyl L 2 amino 6 oxopimelate | cytosol | 2.3.1.-, 2.3.1.89 | WP_066192755.1 | -
APTA1i: Acetyl L L diaminopimelate aminotransferase | L-Glutamate + N Acetyl L 2 amino 6 oxopimelate -> 2-Oxoglutarate + N6 Acetyl LL 2 6 diaminopimelate | cytosol | - | WP_066192747.1 | -
DHAD3: Dihydroxy acid dehydratase  2 3 dihydroxy 3 methylpentanoate | (R)-2,3-Dihydroxy-3-methylpentanoate -> H2O + R 2 Oxo 3 methylpentanoate | cytosol | - | WP_066191598.1 | -
ILEDHr: Isoleucine dehydrogenase | H2O + L-Isoleucine + NAD+ <-> H+ + NADH + Ammonium + R 2 Oxo 3 methylpentanoate | cytosol | 1.4.1.20, 1.4.1.9 | - | -
HIBD: 3 hydroxyisobutyrate dehydrogenase | NAD+ + 3-Hydroxy-2-methylpropanoate -> H+ + NADH + 2R 2 Methyl 3 oxopropanoate | cytosol | - | - | -
IG3PS_1: Imidazole glycerol 3 phosphate synthase | L-Glutamine + 5-[(5-phospho-1-deoxyribulos-1-ylamino)methylideneamino]-1-(5-phosphoribosyl)imidazole-4-carboxamide -> 5-Amino-1-(5-Phospho-D-ribosyl)imidazole-4-carboxamide + D-erythro-1-(Imidazol-4-yl)glycerol 3-phosphate + L-Glutamate + 2 H+ | cytosol | 2.4.2.-, 4.1.3.-, 4.3.2. | WP_066193577.1 | -
HSTPTr: Histidinol phosphate transaminase | L-Glutamate + 3-(Imidazol-4-yl)-2-oxopropyl phosphate -> 2-Oxoglutarate + H+ + L-Histidinol phosphate | cytosol | 2.6.1.9 | WP_066193216.1 or WP_066193580.1 | -
MMSDHir: Methylmalonate semialdehyde dehydrogenase  acylating | CoA + NAD+ + S Methylmalonate semialdehyde -> CO2 + NADH + Propanoyl-CoA | cytosol | - | WP_066191127.1 | -
PRAMPC_1: Phosphoribosyl AMP cyclohydrolase | H+ + H2O + 1-(5-Phosphoribosyl)-AMP -> 1-(5-Phosphoribosyl)-5-[(5-phosphoribosylamino)methylideneamino]imidazole-4-carboxamide | cytosol | 3.5.4.19 | WP_066193574.1 | -
SHSL3: O succinylhomoserine lyase  methanethiol | O-Succinyl-L-homoserine + Methanethiol -> H+ + L-Methionine + Succinate | cytosol | 4.2.99.9 | WP_066187324.1 | -
METSR_S2: L methionine S oxide reductase  H2O2 | Hydrogen peroxide + L-Methionine -> H2O + L Methionine S oxide | cytosol | - | WP_066193341.1 | -
METSR_S1: L methionine S oxide reductase  trdrd | Reduced thioredoxin + L Methionine S oxide -> H2O + L-Methionine + Oxidized thioredoxin | cytosol | 1.8.4.13, 1.8.4.14 | WP_066193341.1 | -
TRPAS1: Tryptophanase  L cysteine | L-Cysteine + H2O -> H+ + Hydrogen sulfide + Ammonium + Pyruvate | cytosol | 4.4.1.1, 4.4.1.28, 4.4.1.8 | WP_066190163.1 | -
UNK5: 2 keto 4 methylthiobutyrate transamination | L-Aspartate + 2-keto-4-methylthiobutyrate -> L-Methionine + Oxaloacetate | cytosol | - | WP_066191965.1 | -